Path2Models BMID000000142010: Carbon fixation in photosynthetic organisms
Organism: Rhizobium etli (strain CIAT 652)
25 reactions and 52 genes.
The model assigns no subsystems; reactions are grouped by the KEGG pathway of their KEGG reaction, so a group may be only a fragment of its pathway. Arrows are two-way because the pipeline did not curate directions.

- D-fructofuranose 1,6-bisphosphate(4-) ⇌ D-glyceraldehyde 3-phosphate + glycerone phosphate in the intracellular. D-fructose-1,6-bisphosphate D-glyceraldehyde-3-phosphate-lyase (glycerone-phosphate-forming) (EC 4.1.2.13), encoded by RHECIAT_CH0003743 or MetaCyc_GH4T_4965_MONOMER or MetaCyc_GH4T_5033_MONOMER or MetaCyc_GH4T_3742_MONOMER. KEGG R01068, R01070.
- H(+) + NADH(2-) + 3-phosphonato-D-glyceroyl phosphate(4-) ⇌ D-glyceraldehyde 3-phosphate + NAD(+) + phosphate in the intracellular. D-glyceraldehyde-3-phosphate:NAD+ oxidoreductase (phosphorylating) (EC 1.2.1.12, 1.2.1.13, 1.2.1.59), encoded by RHECIAT_CH0003737 or MetaCyc_GH4T_3736_MONOMER. KEGG R01061.
- glycerone phosphate ⇌ D-glyceraldehyde 3-phosphate in the intracellular. D-glyceraldehyde-3-phosphate aldose-ketose-isomerase (EC 5.3.1.1), encoded by RHECIAT_CH0002273 or RHECIAT_PC0000966 or MetaCyc_GH4T_5384_MONOMER or MetaCyc_GH4T_2272_MONOMER. KEGG R01015.
- sedoheptulose 7-phosphate(2-) + D-glyceraldehyde 3-phosphate ⇌ D-xylulose 5-phosphate(2-) + D-ribose 5-phosphate in the intracellular. Sedoheptulose-7-phosphate:D-glyceraldehyde-3-phosphate glycolaldehyde transferase (EC 2.2.1.1), encoded by RHECIAT_CH0002492 or RHECIAT_CH0002493 or RHECIAT_CH0003736 or RHECIAT_PC0000766 or RHECIAT_PC0000767 or MetaCyc_GH4T_5184_MONOMER or MetaCyc_GH4T_5185_MONOMER or MetaCyc_GH4T_2491_MONOMER or MetaCyc_GH4T_2492_MONOMER or MetaCyc_GH4T_3735_MONOMER. KEGG R01641.
- D-ribulose 5-phosphate(2-) ⇌ D-ribose 5-phosphate in the intracellular. D-ribose-5-phosphate aldose-ketose-isomerase (EC 5.3.1.20, 5.3.1.6), encoded by RHECIAT_CH0002471 or RHECIAT_PC0000967 or MetaCyc_GH4T_5385_MONOMER or MetaCyc_GH4T_2470_MONOMER. KEGG R01056.
- D-xylulose 5-phosphate(2-) ⇌ D-ribulose 5-phosphate(2-) in the intracellular. D-Ribulose-5-phosphate 3-epimerase (EC 5.1.3.1), encoded by RHECIAT_CH0002380 or MetaCyc_GH4T_2379_MONOMER. KEGG R01529.
- H(+) + D-ribulose 1,5-bisphosphate(4-) + ADP ⇌ D-ribulose 5-phosphate(2-) + ATP in the intracellular. ATP:D-ribulose-5-phosphate 1-phosphotransferase (EC 2.7.1.19), no gene assigned. KEGG R01523.
- D-xylulose 5-phosphate(2-) + D-erythrose 4-phosphate(2-) ⇌ D-glyceraldehyde 3-phosphate + beta-D-fructofuranose 6-phosphate(2-) in the intracellular. D-Fructose 6-phosphate:D-glyceraldehyde-3-phosphate glycolaldehyde transferase (EC 2.2.1.1), encoded by RHECIAT_CH0002492 or RHECIAT_CH0002493 or RHECIAT_CH0003736 or RHECIAT_PC0000766 or RHECIAT_PC0000767 or MetaCyc_GH4T_5184_MONOMER or MetaCyc_GH4T_5185_MONOMER or MetaCyc_GH4T_2491_MONOMER or MetaCyc_GH4T_2492_MONOMER or MetaCyc_GH4T_3735_MONOMER. KEGG R01067, R01830.
- H2O + acetyl phosphate(2-) + D-glyceraldehyde 3-phosphate ⇌ D-xylulose 5-phosphate(2-) + phosphate in the intracellular. D-Xylulose 5-phosphate D-glyceraldehyde-3-phosphate-lyase (adding phosphate; acetyl-phosphate-forming) (EC 4.1.2.22, 4.1.2.9), encoded by RHECIAT_CH0003679. KEGG R01621.
- H(+) + 3-phosphonato-D-glyceroyl phosphate(4-) + NADPH ⇌ NADP(+) + D-glyceraldehyde 3-phosphate + phosphate in the intracellular. D-glyceraldehyde-3-phosphate:NADP+ oxidoreductase (phosphorylating) (EC 1.2.1.13, 1.2.1.59), encoded by RHECIAT_CH0003737 or MetaCyc_GH4T_3736_MONOMER. KEGG R01063.
- CO(2) + pyruvate + NADPH ⇌ NADP(+) + (S)-malate in the intracellular. (S)-Malate:NADP+ oxidoreductase(oxaloacetate-decarboxylating) (EC 1.1.1.38, 1.1.1.39, 1.1.1.40, 4.1.1.3), encoded by RHECIAT_CH0000430 or RHECIAT_CH0002453 or MetaCyc_GH4T_430_MONOMER or MetaCyc_GH4T_2452_MONOMER. KEGG R00216.
- H(+) + NADH(2-) + oxaloacetate ⇌ NAD(+) + (S)-malate in the intracellular. (S)-malate:NAD+ oxidoreductase (EC 1.1.1.299, 1.1.1.37, 1.1.1.38), encoded by RHECIAT_CH0004174 or MetaCyc_GH4T_5058_MONOMER or MetaCyc_GH4T_4173_MONOMER. KEGG R00342.
- NAD(+) + (S)-malate ⇌ NADH(2-) + CO(2) + pyruvate in the intracellular. (S)-malate:NAD+ oxidoreductase (decarboxylating) (EC 1.1.1.38, 1.1.1.39, 1.1.1.40, 4.1.1.3), encoded by RHECIAT_CH0000430 or RHECIAT_CH0002453 or MetaCyc_GH4T_430_MONOMER. KEGG R00214.
- CO(2) + ADP + phosphoenolpyruvate ⇌ ATP + oxaloacetate in the intracellular. ATP:oxaloacetate carboxy-lyase (transphosphorylating;phosphoenolpyruvate-forming) (EC 4.1.1.49), encoded by RHECIAT_CH0000039 or RHECIAT_CH0002309 or MetaCyc_GH4T_39_MONOMER. KEGG R00341.
- oxaloacetate + L-glutamate ⇌ 2-oxoglutarate + L-aspartate(1-) in the intracellular. L-Aspartate:2-oxoglutarate aminotransferase (EC 2.6.1.1), encoded by RHECIAT_CH0003154 or RHECIAT_PC0000620 or MetaCyc_GH4T_4610_MONOMER or MetaCyc_GH4T_5038_MONOMER or MetaCyc_GH4T_641_MONOMER or MetaCyc_GH4T_1958_MONOMER or MetaCyc_GH4T_3153_MONOMER. KEGG R00355.
- pyruvate + L-glutamate ⇌ 2-oxoglutarate + L-alanine zwitterion in the intracellular. L-Alanine:2-oxoglutarate aminotransferase (EC 2.6.1.2), encoded by RHECIAT_CH0001858 or RHECIAT_CH0003154 or RHECIAT_PC0000620. KEGG R00258.
- H(+) + oxaloacetate + phosphate ⇌ CO(2) + H2O + phosphoenolpyruvate in the intracellular. phosphate:oxaloacetate carboxy-lyase (adding phosphate;phosphoenolpyruvate-forming) (EC 4.1.1.31), encoded by RHECIAT_CH0002309 or RHECIAT_CH0000039. KEGG R00345.
- 2 H(+) + 2 3-phospho-D-glycerate ⇌ D-ribulose 1,5-bisphosphate(4-) + CO(2) + H2O in the intracellular. 3-phospho-D-glycerate carboxy-lyase (dimerizing; D-ribulose-1,5-bisphosphate-forming) (EC 4.1.1.39), encoded by RHECIAT_PC0000964 or MetaCyc_GH4T_5382_MONOMER. KEGG R00024.
- pyruvate + ATP + phosphate ⇌ H(+) + diphosphate(3-) + AMP + phosphoenolpyruvate in the intracellular. ATP:pyruvate,phosphate phosphotransferase (EC 2.7.9.1), encoded by RHECIAT_CH0001101 or MetaCyc_GH4T_1100_MONOMER. KEGG R00206.
- H(+) + oxaloacetate + NADPH ⇌ NADP(+) + (S)-malate in the intracellular. (S)-malate:NADP+ oxidoreductase (EC 1.1.1.299, 1.1.1.82), encoded by RHECIAT_CH0004174. KEGG R00343.
- H2O + D-erythrose 4-phosphate(2-) + acetyl phosphate(2-) ⇌ beta-D-fructofuranose 6-phosphate(2-) + phosphate in the intracellular. D-fructose-6-phosphate D-erythrose-4-phosphate-lyase (adding phosphate; acetyl-phosphate-forming) (EC 4.1.2.22, 4.1.2.9), encoded by MetaCyc_GH4T_3678_MONOMER. KEGG R00761.
- H2O + D-fructofuranose 1,6-bisphosphate(4-) ⇌ beta-D-fructofuranose 6-phosphate(2-) + phosphate in the intracellular. D-Fructose-1,6-bisphosphate 1-phosphohydrolase (EC 3.1.3.11), no gene assigned. KEGG R00762, R04780.
- D-erythrose 4-phosphate(2-) + glycerone phosphate ⇌ sedoheptulose 1,7-bisphosphate(4-) in the intracellular. Sedoheptulose 1,7-bisphosphate D-glyceraldehyde-3-phosphate-lyase (EC 4.1.2.-, 4.1.2.13), encoded by RHECIAT_CH0003743. KEGG R01829.
- sedoheptulose 7-phosphate(2-) + phosphate ⇌ sedoheptulose 1,7-bisphosphate(4-) + H2O in the intracellular. Sedoheptulose 1,7-bisphosphate 1-phosphohydrolase (EC 3.1.3.11, 3.1.3.37), no gene assigned. KEGG R01845.
- 3-phosphonato-D-glyceroyl phosphate(4-) + ADP ⇌ 3-phospho-D-glycerate + ATP in the intracellular. ATP:3-phospho-D-glycerate 1-phosphotransferase (EC 2.7.2.3), encoded by RHECIAT_CH0003742 or MetaCyc_GH4T_3741_MONOMER. KEGG R01512.

Genes: RHECIAT_CH0003743, MetaCyc_GH4T_4965_MONOMER, MetaCyc_GH4T_5033_MONOMER, MetaCyc_GH4T_3742_MONOMER, RHECIAT_CH0003737, MetaCyc_GH4T_3736_MONOMER, RHECIAT_CH0002273, RHECIAT_PC0000966, MetaCyc_GH4T_5384_MONOMER, MetaCyc_GH4T_2272_MONOMER, RHECIAT_CH0003742, MetaCyc_GH4T_3741_MONOMER, RHECIAT_CH0000039, RHECIAT_CH0002309, MetaCyc_GH4T_39_MONOMER, RHECIAT_CH0004174, MetaCyc_GH4T_5058_MONOMER, MetaCyc_GH4T_4173_MONOMER, RHECIAT_CH0002492, RHECIAT_CH0002493, RHECIAT_CH0003736, RHECIAT_PC0000766, RHECIAT_PC0000767, MetaCyc_GH4T_5184_MONOMER, MetaCyc_GH4T_5185_MONOMER, MetaCyc_GH4T_2491_MONOMER, MetaCyc_GH4T_2492_MONOMER, MetaCyc_GH4T_3735_MONOMER, RHECIAT_CH0002471, RHECIAT_PC0000967, MetaCyc_GH4T_5385_MONOMER, MetaCyc_GH4T_2470_MONOMER, RHECIAT_CH0002380, MetaCyc_GH4T_2379_MONOMER, RHECIAT_CH0003679, RHECIAT_CH0003154, RHECIAT_PC0000620, MetaCyc_GH4T_4610_MONOMER, MetaCyc_GH4T_5038_MONOMER, MetaCyc_GH4T_641_MONOMER, MetaCyc_GH4T_1958_MONOMER, MetaCyc_GH4T_3153_MONOMER, RHECIAT_CH0001101, MetaCyc_GH4T_1100_MONOMER, RHECIAT_CH0000430, RHECIAT_CH0002453, MetaCyc_GH4T_430_MONOMER, MetaCyc_GH4T_2452_MONOMER, RHECIAT_PC0000964, MetaCyc_GH4T_5382_MONOMER, RHECIAT_CH0001858, MetaCyc_GH4T_3678_MONOMER